Valine, leucine and isoleucine biosynthesis in Ruminococcus sp. 5
Subsystem of Ruminococcus_sp_5_1_39BFAA (ChildrenGutMicrobialGEMs), a genome-scale metabolic model of Ruminococcus sp. 5. It holds 9 reactions.

- Acetyl-CoA + H2O + 3-Methyl-2-oxobutanoate -> H+ + CoA + 2-Isopropylmalate in the cytosol. 3-Carboxy-3-hydroxy-4-methylpentanoate 3-methyl-2-oxobutanoate-lyase (EC 2.3.3.13), no gene assigned.
- 2-Isopropylmalate <-> H2O + 2-Isopropylmaleate in the cytosol. 2-Isopropylmalate hydro-lyase (EC 4.2.1.33), no gene assigned.
- 3-Isopropylmalate <-> H2O + 2-Isopropylmaleate in the cytosol. 3-Isopropylmalate hydro-lyase (EC 4.2.1.33), no gene assigned.
- 2,3-Dihydroxy-3-methylvalerate -> H2O + 3MOP in the cytosol. 2 3 Dihydroxy 3 methylpentanoate hydro lyase (EC 4.2.1.9), no gene assigned.
- NAD + 3-Isopropylmalate <-> H+ + NADH + 2-isopropyl-3-oxosuccinate in the cytosol. 3-Isopropylmalate:NAD+ oxidoreductase (EC 1.1.1.85), no gene assigned.
- H+ + 2-isopropyl-3-oxosuccinate -> CO2 + 4MOP in the cytosol. 2-Oxo-4-methyl-3-carboxypentanoate decarboxylation, encoded by unknown gene.
- NADP + 2,3-Dihydroxy-3-methylvalerate <-> H+ + NADPH + (R)-3-Hydroxy-3-methyl-2-oxopentanoate in the cytosol. 2 3 Dihydroxy 3 methylpentanoate NADP oxidoreductase (EC 1.1.1.86), no gene assigned.
- 2-Aceto-2-hydroxybutanoate <-> (R)-3-Hydroxy-3-methyl-2-oxopentanoate in the cytosol. (S)-2-Aceto-2-hydroxybutanoate:NADP+ oxidoreductase (isomerizing) (EC 1.1.1.86), no gene assigned.
- NADP + 2,3-Dihydroxy-isovalerate <-> H+ + NADPH + 2-Oxo-3-hydroxyisovalerate in the cytosol. 2 3 Dihydroxy 3 methylbutanoate NADP oxidoreductase (EC 1.1.1.86), no gene assigned.